AGORA2 Staphylococcus aureus M1109: Glutamate metabolism
Organism: Staphylococcus aureus M1109
7 reactions and 8 genes.

- 1-Pyrroline-5-carboxylate + 2 Water + Nicotinamide adenine dinucleotide => L-glutamate + proton + Nicotinamide adenine dinucleotide - reduced in the cytosol. 1-pyrroline-5-carboxylate dehydrogenase (EC 1.5.1.12), encoded by WW5_RS11800.
- ATP + L-glutamate + Ammonium => ADP + L-glutamine + proton + hydrogenphosphate in the cytosol. Glutamine Synthetase (EC 6.3.1.2), encoded by 1169265.3.2028_18.peg.
- 2 L-glutamate + Nicotinamide adenine dinucleotide phosphate <=> 2-Oxoglutarate + L-glutamine + proton + Nicotinamide adenine dinucleotide phosphate - reduced in the cytosol. L-Glutamate:NADP+ oxidoreductase (transaminating) (EC 1.4.1.13), encoded by WW5_RS14715 and WW5_RS14720.
- 2-Oxoglutarate + D-alanine <=> D-Glutamate + Pyruvate in the cytosol. D-alanine transaminase (EC 2.6.1.21), encoded by WW5_RS07570.
- D-Glutamate <=> L-glutamate in the cytosol. glutamate racemase (EC 5.1.1.3), encoded by 1169265.3.1811.peg.
- 2-Oxoglutarate + L-glutamine + proton + Nicotinamide adenine dinucleotide - reduced => 2 L-glutamate + Nicotinamide adenine dinucleotide in the cytosol. glutamate synthase (NADH2) (EC 1.4.1.13), encoded by 1169265.3.1079_1.peg or 1169265.3.1080_2.peg.
- L-Glutamate 5-semialdehyde + Water + Nicotinamide adenine dinucleotide => L-glutamate + 2 proton + Nicotinamide adenine dinucleotide - reduced in the cytosol. 1-pyrroline-5-carboxylate dehydrogenase (EC 1.5.1.12), encoded by WW5_RS11800.

Genes: WW5_RS07570, 1169265.3.2028_18.peg, WW5_RS14715, WW5_RS14720, 1169265.3.1811.peg, 1169265.3.1079_1.peg, 1169265.3.1080_2.peg, WW5_RS11800